SA_USA300_FPR3757 (anauntaroiu/data-integration-project): Nitrogen metabolism
Organism: Staphylococcus aureus subsp. aureus USA300
6 reactions and 7 genes.
The model file names no subsystems; reactions are grouped by the subsystem or pathway that their identifiers have in BiGG, VMH, KEGG or MetaCyc, so a group may be only a fragment of its pathway.

1. nitric oxide dioxygenase (NODOy), EC 1.14.12.17
   NADPH + 2 Nitric oxide + 2 O2 -> H+ + NADP+ + 2 Nitrate  (cytoplasm)
   Genes: SAUSA300_0234

2. nitric oxide dioxygenase (NODOx), EC 1.14.12.17
   NADH + 2 Nitric oxide + 2 O2 -> H+ + NAD+ + 2 Nitrate  (cytoplasm)
   Genes: SAUSA300_0234

3. nitrite Reductase (NADPH) (NTRIR2y), EC 1.7.1.4
   5 H+ + 3 NADPH + Nitrite -> 2 H2O + 3 NADP+ + Ammonium  (cytoplasm)
   Genes: SAUSA300_2346 or SAUSA300_2345

4. allophanate hydrolase (ALPHNH), EC 3.5.1.54
   Allophanate + H2O + 3 H+ -> 2 CO2 + 2 Ammonium  (cytoplasm)
   Genes: (SAUSA300_1565 or SAUSA300_0702) and (SAUSA300_1566 or SAUSA300_0701)

5. nitrite reductase (NADH) (NTRIRx)
   4 H+ + 3 NADH + Nitrite -> H2O + 3 NAD+ + Ammonium hydroxide  (cytoplasm)
   Genes: SAUSA300_2346 and SAUSA300_2345

6. nitrite reductase (NADPH) (NTRIRy), EC 1.7.1.4
   4 H+ + 3 NADPH + Nitrite -> H2O + 3 NADP+ + Ammonium hydroxide  (cytoplasm)
   Genes: SAUSA300_2346 and SAUSA300_2345